Lysine biosynthesis in Blautia luti
Subsystem of 89014.75 (emmamglass/ProbioticsAndWomensHealth), a genome-scale metabolic model of Blautia luti. It holds 14 reactions and 27 genes.
The model file names no subsystems; reactions are grouped by the subsystem or pathway that their identifiers have in BiGG, VMH, KEGG or MetaCyc, so a group may be only a fragment of its pathway.
Gene identifiers with a prefix, such as sid:M164_0605, appear to be sequence matches in KEGG and can belong to other species.

1. N-Succinyl-LL-2,6-diaminoheptanedioate amidohydrolase (rxn01973_c), EC 3.5.1.18
   N-Succinyl-L-2,6-diaminopimelate + H2O <-> Succinate + LL-2,6-Diaminopimelate  (cytosol)
   Genes: sid:M164_0605 or rob:CK5_02750

2. DAPE (rxn27789_c), EC 5.1.1.7
   LL-2,6-Diaminopimelate <-> meso-2,6-Diaminopimelate  (cytosol)
   Genes: rob:CK5_15680 or rob:CK5_17160

3. DAP-decarboxylase (rxn27788_c), EC 4.1.1.20
   H+ + meso-2,6-Diaminopimelate -> L-Lysine + CO2  (cytosol)
   Genes: rob:CK5_24710 or odi:ODI_R2449 or caer:CSV91_01285 or csh:Closa_2618

4. N6-(L-1,3-Dicarboxypropyl)-L-Lysine:Nad+ Oxidoreductase (L-Lysine-Forming) (rxn00510_c), EC 1.5.1.7
   Saccharopine + H2O + NAD <-> NADH + 2-Oxoglutarate + L-Lysine + H+  (cytosol)
   Genes: rto:RTO_08360

5. 2-Aminoadipic Aminotransferase (rxn17384_c), EC 2.6.1.39
   L-2-Aminoadipate + 2-Oxoglutarate <-> 2-Oxoadipate + L-Glutamate  (cytosol)
   Genes: dor:Desor_4581 or svu:B1H20_11465 or clj:CLJU_c29430 or hhl:Halha_1641 or sti:Sthe_2225

6. N-Succinyl-L-2,6-Diaminoheptanedioate:2-Oxoglutarate Amino-Transferase (rxn03087_c), EC 2.6.1.17
   2-Oxoglutarate + N-Succinyl-L-2,6-diaminopimelate <-> N-Succinyl-L-2-amino-6-oxopimelate + L-Glutamate  (cytosol)
   Genes: rum:CK1_21260

7. Succinyl-Coa:2,3,4,5-Tetrahydropyridine-2,6-Dicarboxylate N-Succinyltransferase (rxn03031_c), EC 2.3.1.117
   H2O + Succinyl-CoA + tetrahydrodipicolinate <-> N-Succinyl-L-2-amino-6-oxopimelate + CoA  (cytosol)

8. Ll-Dap Aminotransferase (rxn24414_c), EC 2.6.1.83
   2-Oxoglutarate + LL-2,6-Diaminopimelate -> H2O + L-Glutamate + H+ + tetrahydrodipicolinate  (cytosol)
   Genes: blab:EYS05_00690

9. Acetyl-CoA:L-2,3,4,5-tetrahydrodipicolinate N2-acetyltransferase (rxn03030_c), EC 2.3.1.89
   Acetyl-CoA + tetrahydrodipicolinate + H2O <-> L-2-Acetamido-6-oxopimelate + CoA  (cytosol)
   Genes: panc:E2636_10900 or fsy:FsymDg_1057

10. (S)-2,3,4,5-tetrahydropyridine-2,6-dicarboxylate:NAD(P)+ oxidoreductase (rxn27816_c), EC 1.3.1.26
   NAD + tetrahydrodipicolinate <-> Dihydrodipicolinate + NADH + H+  (cytosol)
   Genes: rum:CK1_24380

11. (S)-2,3,4,5-tetrahydropyridine-2,6-dicarboxylate:NAD(P)+ oxidoreductase (rxn27815_c), EC 1.3.1.26
   NADP + tetrahydrodipicolinate <-> NADPH + H+ + Dihydrodipicolinate  (cytosol)
   Genes: rum:CK1_24380

12. meso-2,6-diaminoheptanedioate:NADP+ oxidoreductase (deaminating) (rxn01991_c), EC 1.4.1.16
   H2O + NADP + meso-2,6-Diaminopimelate <-> L-2-Amino-6-oxopimelate + NADPH + NH3 + H+  (cytosol)
   Genes: blab:EYS05_10165

13. Udp-N-Acetylmuramoyl-L-Alanyl-D-Glutamate:(L)-Meso-2,6-Diaminoheptanedioate Gamma-Ligase (Adp-Forming) (rxn02011_c), EC 6.3.2.13
   UDP-N-acetylmuramoyl-L-alanyl-D-glutamate + ATP + meso-2,6-Diaminopimelate -> UDP-N-acetylmuramoyl-L-alanyl-D-gamma-glutamyl-meso-2-6-diaminopimelate + ADP + Phosphate + H+  (cytosol)
   Genes: smur:BWP33_05770 or blab:EYS05_09320

14. UDP-N-acetylmuramoyl-L-alanyl-D-glutamyl-meso-2,6-diaminopimeloyl-D-alanyl-D-alanine synthetase (rxn13914_c), EC 6.3.2.10, 6.3.2.15
   Ala-Ala + UDP-N-acetylmuramoyl-L-alanyl-D-gamma-glutamyl-meso-2-6-diaminopimelate + ATP <-> UDP-N-acetylmuramoyl-L-alanyl-D-glutamyl-6-carboxy-L-lysyl-D-alanyl- D-alanine + ADP + Phosphate + H+  (cytosol)
   Genes: blab:EYS05_08410 or hmo:HM1_1592 or halk:CUU95_12670 or slac:SKTS_14590 or dsf:UWK_01734

Genes: panc:E2636_10900, fsy:FsymDg_1057, rob:CK5_15680, rob:CK5_17160, blab:EYS05_08410, hmo:HM1_1592, halk:CUU95_12670, slac:SKTS_14590, dsf:UWK_01734, rob:CK5_24710, odi:ODI_R2449, caer:CSV91_01285, csh:Closa_2618, dor:Desor_4581, svu:B1H20_11465, clj:CLJU_c29430, hhl:Halha_1641, sti:Sthe_2225, sid:M164_0605, rob:CK5_02750, rto:RTO_08360, blab:EYS05_10165, smur:BWP33_05770, blab:EYS05_09320, rum:CK1_21260, rum:CK1_24380, blab:EYS05_00690